Lactobacillus paracasei strain 275_LPAR (Tjmoutinho/Lactobacillus): Glycerophospholipid metabolism
Organism: Lacticaseibacillus paracasei
10 reactions and 9 genes.
The model file names no subsystems; reactions are grouped by the subsystem or pathway that their identifiers have in BiGG, VMH, KEGG or MetaCyc, so a group may be only a fragment of its pathway.

1. sn-Glycero-3-phosphocholine glycerophosphohydrolase (rxn00758_c), EC 3.1.4.2, 3.1.4.46
   H2O + Glycerophosphocholine → H+ + Glycerol-3-phosphate + Choline  (cytosol)
   Genes: 1597_._27_._peg_._1131 or 1597_._27_._peg_._2223 or 1597_._27_._peg_._3147

2. sn-Glycerol-3-phosphate:NADP+ 2-oxidoreductase (rxn00612_c), EC 1.1.1.94
   NADP + Glycerol-3-phosphate ⇌ NADPH + H+ + Glycerone-phosphate  (cytosol)
   Genes: 1597_._27_._peg_._542 or 1597_._27_._peg_._542

3. sn-Glycerol-3-phosphate:NAD+ 2-oxidoreductase (rxn00611_c), EC 1.1.1.8, 1.1.1.94
   NAD + Glycerol-3-phosphate ⇌ NADH + H+ + Glycerone-phosphate  (cytosol)
   Genes: 1597_._27_._peg_._542 or 1597_._27_._peg_._542

4. Acyl-CoA:glycerone-phosphate O-acyltransferase (rxn05919_c), EC 2.3.1.42
   Glycerone-phosphate + Acyl-CoA ⇌ CoA + Acylglycerone phosphate  (cytosol)
   Genes: 1597_._27_._peg_._1460

5. sn-Glycerol-3-phosphate:(acceptor) 2-oxidoreductase (rxn00616_c), EC 1.1.5.3, 1.1.99.5
   FAD + H+ + Glycerol-3-phosphate ⇌ Glycerone-phosphate + FADH2  (cytosol)
   Genes: 1597_._27_._peg_._2940

6. sn-Glycero-3-phosphoethanolamine glycerophosphohydrolase (rxn01073_c), EC 3.1.4.2, 3.1.4.46
   H2O + Glycerophosphoethanolamine ⇌ H+ + Glycerol-3-phosphate + Aminoethanol  (cytosol)
   Genes: 1597_._27_._peg_._1131 or 1597_._27_._peg_._2223 or 1597_._27_._peg_._3147

7. CTP:sn-glycerol-3-phosphate cytidylyltransferase (rxn00621_c), EC 2.7.7.39
   CTP + Glycerol-3-phosphate → PPi + CDPglycerol  (cytosol)

8. ethanolamine ammonia-lyase (acetaldehyde-forming) (rxn00539_c), EC 4.3.1.7
   Aminoethanol ⇌ NH3 + Acetaldehyde  (cytosol)
   Genes: 1597_._27_._peg_._1930

9. ATP:choline phosphotransferase (rxn00751_c), EC 2.7.1.32
   ATP + Choline ⇌ ADP + H+ + Phosphocholine  (cytosol)
   Genes: 1597_._27_._peg_._2410

10. CTP:ethanolamine-phosphate cytidylyltransferase (rxn01479_c), EC 2.7.7.14
   CTP + Phosphoethanolamine ⇌ PPi + CDPethanolamine  (cytosol)
   Genes: 1597_._27_._peg_._1179

Genes: 1597_._27_._peg_._1930, 1597_._27_._peg_._542, 1597_._27_._peg_._1131, 1597_._27_._peg_._2223, 1597_._27_._peg_._3147, 1597_._27_._peg_._1179, 1597_._27_._peg_._2410, 1597_._27_._peg_._1460, 1597_._27_._peg_._2940